Lipopolysaccharide biosynthesis - Anabaena sp. YBS01
KEGG pathway ann00540
Organism: Anabaena sp. YBS01 (Prokaryotes > Bacteria > Cyanobacteriota > Anabaena)
Derived from the reference map by orthology, which does not show that the pathway is active here.
Only part of this genome's gene assignments is listed here.
Class: Metabolism > Glycan biosynthesis and metabolism

Lipopolysaccharide (LPS) is the major component of the outer membrane of Gram-negative bacteria consisting of three domains: a hydrophobic anchor called lipid A, a non-repeating core oligosaccharide (OS) and a repetitive glycan polymer called O-antigen or O-polysaccharide (O-PS). The enzymes for the biosynthesis of lipid A are well conserved among Gram-negative bacterial species. The core OS connecting lipid A with O-antigen is divided into inner and outer parts. Five core types, K-12 and R1-R4, are identified in Escherichia coli, with the common inner part composed of Kdo (ketodeoxyoctulosonic acid) and Hep (heptose) residues and the outer part made of various sugar residues. O-antigen is the most variable part used for serotyping of pathogenic Escherichia coli, where about 170 types are known. All three domains are involved in toxicity, pathogenicity, antimicrobial resistance and other activities.

## Reactions
* UDP-3-O-(3-hydroxytetradecanoyl)-D-glucosamine => UDP-2,3-bis(3-hydroxytetradecanoyl)glucosamine. UDP-3-O-(3-hydroxytetradecanoyl)-D-glucosamine + (3R)-3-Hydroxytetradecanoyl-[acyl-carrier protein] <=> UDP-2,3-bis(3-hydroxytetradecanoyl)glucosamine + Acyl-carrier protein (R04550, EC 2.3.1.191). Catalysed by UDP-3-O-[3-hydroxymyristoyl] glucosamine N-acyltransferase: lpxD (EH233_25750).
